Cofactor and Prosthetic Group Biosynthesis in an organism or community that the file does not name
Subsystem of SRR9206512.asm1 (Gibbons-Lab/2021_microbiome_course_data), a genome-scale metabolic model of an organism or community that the file does not name. It holds 128 reactions and 108 genes.
The model file names no subsystems; reactions are grouped by the subsystem or pathway that their identifiers have in BiGG, VMH, KEGG or MetaCyc, so a group may be only a fragment of its pathway.

1. 4-amino-4-deoxychorismate synthase, EC 2.6.1.85
   Chorismate + L-Glutamine -> 4-amino-4-deoxychorismate + L-Glutamate  (cytosol)
   Genes: k141_138_126 or k141_43_34 or k141_43_35 or (k141_138_126 and k141_43_35) or (k141_43_34 and k141_43_35)
   Rhea 11672, 11673; KEGG R01716; MetaNetX MNXR95440

2. 4-aminobenzoate synthase, EC 4.1.3.38
   4-amino-4-deoxychorismate -> 4-Aminobenzoate + H+ + Pyruvate  (cytosol)
   Genes: k141_121_20 or k141_138_125 or k141_138_126 or k141_43_35
   Rhea 16201, 16202; KEGG R05553; MetaNetX MNXR95436

3. Dihydropteroate synthase, EC 2.5.1.15
   4-Aminobenzoate + 6-hydroxymethyl-dihydropterin pyrophosphate -> Dihydropteroate + Diphosphate  (cytosol)
   Genes: k141_112_47
   Rhea 19949, 19950; KEGG R03067; MetaNetX MNXR140085

4. Dihydrofolate synthase, EC 6.3.2.12, 6.3.2.17
   ATP + Dihydropteroate + L-Glutamate -> ADP + 7,8-Dihydrofolate + H+ + Phosphate  (cytosol)
   Genes: k141_169_37
   Rhea 23584, 23585; KEGG R02237; MetaNetX MNXR140043

5. Dihydrofolate reductase, EC 1.5.1.3
   7,8-Dihydrofolate + H+ + Nicotinamide adenine dinucleotide phosphate - reduced <-> Nicotinamide adenine dinucleotide phosphate + 5,6,7,8-Tetrahydrofolate  (cytosol)
   Genes: k141_116_136 or k141_116_137 or k141_130_17
   Rhea 15009, 15010; KEGG R00939; MetaNetX MNXR97401

6. 1-deoxy-D-xylulose 5-phosphate synthase, EC 2.2.1.7
   Glyceraldehyde 3-phosphate + H+ + Pyruvate -> CO2 + 1-deoxy-D-xylulose 5-phosphate  (cytosol)
   Genes: k141_110_55 or k141_78_16
   Rhea 12605, 12606; KEGG R05636; MetaNetX MNXR97831

7. 1-deoxy-D-xylulose reductoisomerase, EC 1.1.1.267
   1-deoxy-D-xylulose 5-phosphate + H+ + Nicotinamide adenine dinucleotide phosphate - reduced -> 2-C-methyl-D-erythritol 4-phosphate + Nicotinamide adenine dinucleotide phosphate  (cytosol)
   Genes: k141_116_39
   Rhea 13717, 13718; KEGG R05688; MetaNetX MNXR97830

8. 2-C-methyl-D-erythritol 4-phosphate cytidylyltransferase, EC 2.7.7.60
   2-C-methyl-D-erythritol 4-phosphate + CTP + H+ -> 4-(cytidine 5'-diphospho)-2-C-methyl-D-erythritol + Diphosphate  (cytosol)
   Genes: k141_70_17 or k141_70_46
   Rhea 13429, 13430; KEGG R05633; MetaNetX MNXR96807

9. 4-(cytidine 5'-diphospho)-2-C-methyl-D-erythritol kinase, EC 2.7.1.148
   4-(cytidine 5'-diphospho)-2-C-methyl-D-erythritol + ATP -> 2-phospho-4-(cytidine 5'-diphospho)-2-C-methyl-D-erythritol + ADP + H+  (cytosol)
   Genes: k141_199_38
   Rhea 18437, 18438; KEGG R05634; MetaNetX MNXR96558

10. 2-C-methyl-D-erythritol 2,4-cyclodiphosphate synthase, EC 4.6.1.12
   2-phospho-4-(cytidine 5'-diphospho)-2-C-methyl-D-erythritol -> 2-C-methyl-D-erythritol 2,4-cyclodiphosphate + CMP  (cytosol)
   Genes: k141_70_17
   Rhea 23864, 23865; KEGG R05637; MetaNetX MNXR101424

11. 2C-methyl-D-erythritol 2,4 cyclodiphosphate dehydratase
   2-C-methyl-D-erythritol 2,4-cyclodiphosphate + Nicotinamide adenine dinucleotide - reduced -> 1-hydroxy-2-methyl-2-(E)-butenyl 4-diphosphate + H2O + Nicotinamide adenine dinucleotide  (cytosol)
   Genes: k141_180_54
   MetaNetX MNXR101448

12. 1-hydroxy-2-methyl-2-(E)-butenyl 4-diphosphate reductase (dmpp), EC 1.17.1.2
   1-hydroxy-2-methyl-2-(E)-butenyl 4-diphosphate + H+ + Nicotinamide adenine dinucleotide - reduced -> Dimethylallyl diphosphate + H2O + Nicotinamide adenine dinucleotide  (cytosol)
   Genes: k141_170_40
   MetaNetX MNXR97524

13. Dimethylallyltranstransferase, EC 2.5.1.1
   Dimethylallyl diphosphate + Isopentenyl diphosphate -> Geranyl diphosphate + Diphosphate  (cytosol)
   Genes: k141_114_56 or k141_218_8
   Rhea 22408, 22409; KEGG R01658; MetaNetX MNXR97512

14. Geranyltranstransferase, EC 2.5.1.10
   Geranyl diphosphate + Isopentenyl diphosphate -> Farnesyl diphosphate + Diphosphate  (cytosol)
   Genes: k141_114_56 or k141_130_87 or k141_218_8
   Rhea 19361, 19362; KEGG R02003; MetaNetX MNXR99634

15. Octaprenyl pyrophosphate synthase, EC 2.5.1.90
   Farnesyl diphosphate + 5 Isopentenyl diphosphate -> All-trans-Octaprenyl diphosphate + 5 Diphosphate  (cytosol)
   Genes: k141_114_56
   Rhea 27798, 27799; KEGG R09248; MetaNetX MNXR102153

16. 1,4-dihydroxy-2-naphthoate octaprenyltransferase, EC 2.5.1.74
   1,4-Dihydroxy-2-naphthoate + H+ + All-trans-Octaprenyl diphosphate -> 2-Demethylmenaquinol 8 + CO2 + Diphosphate  (cytosol)
   Genes: k141_116_29
   Rhea 30099, 30100; MetaNetX MNXR97408

17. S-adenosylmethione:2-demthylmenaquinole methyltransferase (menaquinone 8), EC 2.1.1.163
   2-Demethylmenaquinol 8 + S-Adenosyl-L-methionine -> S-Adenosyl-L-homocysteine + H+ + Menaquinol 8  (cytosol)
   Genes: k141_81_7
   Rhea 30063, 30064; MetaNetX MNXR95819

18. Undecaprenyl diphosphate synthase, EC 2.5.1.31
   Farnesyl diphosphate + 8 Isopentenyl diphosphate + H+ -> 8 Diphosphate + Undecaprenyl diphosphate  (cytosol)
   Genes: k141_130_87 or (k141_114_56 and k141_130_87)
   MetaNetX MNXR105043

19. 1-hydroxy-2-methyl-2-(E)-butenyl 4-diphosphate reductase (ipdp), EC 1.17.1.2
   1-hydroxy-2-methyl-2-(E)-butenyl 4-diphosphate + H+ + Nicotinamide adenine dinucleotide - reduced -> H2O + Isopentenyl diphosphate + Nicotinamide adenine dinucleotide  (cytosol)
   Genes: k141_170_40
   MetaNetX MNXR100874

20. Pyridoxine 5'-phosphate synthase
   1-deoxy-D-xylulose 5-phosphate + Nicotinamide adenine dinucleotide + O-Phospho-4-hydroxy-L-threonine -> CO2 + 2 H2O + H+ + Nicotinamide adenine dinucleotide - reduced + Pyridoxine 5'-phosphate + Phosphate  (cytosol)
   Genes: k141_70_41 or (k141_170_1 and k141_70_41)
   MetaNetX MNXR102439

21. Pyridoxine 5'-phosphate oxidase, EC 1.4.3.5
   O2 + Pyridoxine 5'-phosphate -> Hydrogen peroxide + Pyridoxal 5'-phosphate  (cytosol)
   Genes: k141_92_264
   Rhea 15149, 15150; KEGG R00278; MetaNetX MNXR102438

22. D-alanine transaminase
   D-Alanine + Pyridoxal 5'-phosphate -> Pyridoxamine 5'-phosphate + Pyruvate  (cytosol)
   Genes: k141_30_10
   Rhea 28562, 28563; KEGG R01147; MetaNetX MNXR95697

23. Hypothetical enyme, EC 3.1.3.74
   H2O + Pyridoxamine 5'-phosphate -> Phosphate + Pyridoxamine  (cytosol)
   Rhea 25135, 25136; KEGG R02494; MetaNetX MNXR100763

24. Pyridoxamine kinase, EC 2.7.1.35
   ATP + Pyridoxamine -> ADP + H+ + Pyridoxamine 5'-phosphate  (cytosol)
   Genes: k141_91_57
   Rhea 25104, 25105; KEGG R02493; MetaNetX MNXR103357

25. Pyridoxamine 5'-phosphate oxidase, EC 1.4.3.5
   H2O + O2 + Pyridoxamine 5'-phosphate -> Hydrogen peroxide + Ammonium + Pyridoxal 5'-phosphate  (cytosol)
   Genes: k141_92_264
   Rhea 15817, 15818; KEGG R00277; MetaNetX MNXR103355

26. Alanine transaminase
   L-Alanine + Pyridoxal 5'-phosphate -> Pyridoxamine 5'-phosphate + Pyruvate  (cytosol)
   Genes: k141_30_10
   Rhea 30023, 30024; MetaNetX MNXR95699

27. Thiazole phosphate synthesis
   ATP + L-Cysteine + 1-deoxy-D-xylulose 5-phosphate + L-Tyrosine -> 4-Hydroxy-benzyl alcohol + 4-Methyl-5-(2-phosphoethyl)-thiazole + L-Alanine + AMP + CO2 + H2O + H+ + Diphosphate  (cytosol)
   Genes: k141_124_10 or k141_199_10 or k141_199_13 or k141_73_6 or (k141_199_13 and k141_73_6) or (k141_199_10 and k141_199_12 and k141_199_13) or (k141_199_10 and k141_199_12 and k141_199_13 and k141_199_8)
   MetaNetX MNXR104858

28. Thiamine-phosphate diphosphorylase, EC 2.5.1.3
   2-Methyl-4-amino-5-hydroxymethylpyrimidine diphosphate + 4-Methyl-5-(2-phosphoethyl)-thiazole + H+ -> Diphosphate + Thiamin monophosphate  (cytosol)
   Genes: k141_138_99 or k141_199_9
   Rhea 22328, 22329; KEGG R03223; MetaNetX MNXR104908

29. Thiamine-phosphate kinase, EC 2.7.4.16
   ATP + Thiamin monophosphate -> ADP + Thiamine diphosphate  (cytosol)
   Genes: k141_76_19
   Rhea 15913, 15914; KEGG R00617; MetaNetX MNXR104907

30. 2-oxoglutarate decarboxylase, EC 4.1.1.71
   2-Oxoglutarate + H+ + Thiamine diphosphate -> CO2 + Succinate semialdehyde-thiamin diphosphate anion  (cytosol)
   Genes: k141_71_39
   MetaNetX MNXR102244

31. 2-succinyl-6-hydroxy-2,4-cyclohexadiene 1-carboxylate synthase
   Isochorismate + Succinate semialdehyde-thiamin diphosphate anion -> 2-Succinyl-6-hydroxy-2,4-cyclohexadiene-1-carboxylate + Pyruvate + Thiamine diphosphate  (cytosol)
   Genes: k141_71_39
   MetaNetX MNXR134497

32. O-succinylbenzoate-CoA synthase, EC 4.2.1.113
   2-Succinyl-6-hydroxy-2,4-cyclohexadiene-1-carboxylate -> H2O + O-Succinylbenzoate  (cytosol)
   Rhea 10196, 10197; KEGG R04031; MetaNetX MNXR108605

33. O-succinylbenzoate-CoA ligase, EC 6.2.1.26
   ATP + Coenzyme A + O-Succinylbenzoate -> AMP + Diphosphate + O-Succinylbenzoyl-CoA  (cytosol)
   Genes: k141_194_100
   Rhea 17009, 17010; KEGG R04030; MetaNetX MNXR104612

34. 1,4-dihydroxy-2-napthoyl-CoA synthase
   H+ + O-Succinylbenzoyl-CoA -> 1,4-dihydroxy-2-napthoyl-CoA + H2O  (cytosol)
   Genes: k141_71_40
   MetaNetX MNXR97412

35. 1,4-dihydroxy-2-napthoyl-CoA thioesterase
   1,4-dihydroxy-2-napthoyl-CoA + H2O -> Coenzyme A + 1,4-Dihydroxy-2-naphthoate + H+  (cytosol)
   Genes: k141_71_37
   MetaNetX MNXR97413

36. Naphthoate synthase, EC 4.1.3.36
   O-Succinylbenzoyl-CoA -> Coenzyme A + 1,4-Dihydroxy-2-naphthoate  (cytosol)
   Genes: k141_71_40
   Rhea 15525, 15526; KEGG R04150; MetaNetX MNXR102012

37. Thiamin pyrophosphatase, EC 3.6.1.-, 3.6.1.15
   H2O + Thiamine diphosphate -> H+ + Phosphate + Thiamin monophosphate  (cytosol)
   Genes: k141_177_13
   Rhea 27998, 27999; KEGG R00615; MetaNetX MNXR104756

38. 8-amino-7-oxononanoate synthase, EC 2.3.1.47
   L-Alanine + H+ + Pimeloyl-CoA <-> 8-Amino-7-oxononanoate + CO2 + Coenzyme A  (cytosol)
   Genes: k141_110_15 or k141_110_95 or k141_19_5
   Rhea 20712, 20713; KEGG R03210; MetaNetX MNXR95854

39. Adenosylmethionine-8-amino-7-oxononanoate transaminase, EC 2.6.1.62
   8-Amino-7-oxononanoate + S-Adenosyl-L-methionine <-> S-Adenosyl-4-methylthio-2-oxobutanoate + 7,8-Diaminononanoate  (cytosol)
   Genes: k141_110_94
   Rhea 16861, 16862; KEGG R03231; MetaNetX MNXR95806

40. Dethiobiotin synthase, EC 6.3.3.3
   ATP + CO2 + 7,8-Diaminononanoate -> ADP + Dethiobiotin + 3 H+ + Phosphate  (cytosol)
   Genes: k141_110_98
   Rhea 15805, 15806; KEGG R03182; MetaNetX MNXR97180

41. Biotin synthase (ala-L producing)
   L-Cysteine + Dethiobiotin <-> L-Alanine + Biotin + 2 H+  (cytosol)
   Genes: k141_110_94
   MetaNetX MNXR96341

42. Biotin synthase, EC 2.8.1.6
   Dethiobiotin + 2 Sulfur <-> Biotin + Hydrogen sulfide  (cytosol)
   Genes: k141_110_94 or k141_124_9
   MetaNetX MNXR138148

43. Biotin synthase, EC 2.8.1.6
   S-Adenosyl-L-methionine + Dethiobiotin + Sulfur -> Biotin + 5'-Deoxyadenosine + H+ + L-Methionine  (cytosol)
   Genes: k141_110_94
   MetaNetX MNXR138149

44. 5'-deoxyadenosine nuclosidase
   5'-Deoxyadenosine + H2O -> 5'-deoxyribose + Adenine  (cytosol)
   Rhea 29859, 29860; MetaNetX MNXR95069

45. DTBTST
   2 S-Adenosyl-L-methionine + Dethiobiotin + Sulfur -> Biotin + 2 5'-Deoxyadenosine + 2 L-Methionine  (cytosol)
   Genes: k141_110_94

46. Glutamyl-tRNA synthetase, EC 6.1.1.17, 6.1.1.24
   ATP + L-Glutamate + TRNA (Glu) -> AMP + L-Glutamyl-tRNA(Glu) + Diphosphate  (cytosol)
   Genes: k141_169_27 or k141_64_8
   KEGG R05578; MetaNetX MNXR100295

47. Glutamyl-tRNA reductase, EC 1.2.1.70
   L-Glutamyl-tRNA(Glu) + H+ + Nicotinamide adenine dinucleotide phosphate - reduced -> L-Glutamate 1-semialdehyde + Nicotinamide adenine dinucleotide phosphate + TRNA (Glu)  (cytosol)
   KEGG R04109; MetaNetX MNXR100294

48. Glutamate-1-semialdehyde aminotransferase, EC 5.4.3.8
   L-Glutamate 1-semialdehyde <-> 5-Amino-4-oxopentanoate  (cytosol)
   Rhea 14265, 14266; KEGG R02272; MetaNetX MNXR99850

49. Porphobilinogen synthase, EC 4.2.1.24
   2 5-Amino-4-oxopentanoate -> 2 H2O + H+ + Porphobilinogen  (cytosol)
   Rhea 24064, 24065; KEGG R00036; MetaNetX MNXR103095

50. Hydroxymethylbilane synthase, EC 2.5.1.61, 4.3.1.8
   H2O + 4 Porphobilinogen -> Hydroxymethylbilane + 4 Ammonium  (cytosol)
   Rhea 13185, 13186; KEGG R00084; MetaNetX MNXR100658

51. Uroporphyrinogen-III synthase, EC 4.2.1.75
   Hydroxymethylbilane -> H2O + Uroporphyrinogen III  (cytosol)
   Rhea 18965, 18966; KEGG R03165; MetaNetX MNXR105139

52. Uroporphyrinogen methyltransferase, EC 2.1.1.107
   2 S-Adenosyl-L-methionine + Uroporphyrinogen III -> 2 S-Adenosyl-L-homocysteine + Dihydrosirohydrochlorin + H+  (cytosol)
   Genes: k141_128_13
   Rhea 32459, 32460; KEGG R03194; MetaNetX MNXR105137

53. Sirohydrochlorin dehydrogenase (NAD), EC 1.3.1.76
   Dihydrosirohydrochlorin + Nicotinamide adenine dinucleotide -> H+ + Nicotinamide adenine dinucleotide - reduced + Sirohydrochlorin  (cytosol)
   Genes: k141_128_13
   Rhea 15613, 15614; KEGG R03947; MetaNetX MNXR104373

54. Sirohydrochlorin ferrochelatase, EC 4.99.1.4
   Fe2+ + Sirohydrochlorin -> 3 H+ + Siroheme  (cytosol)
   Genes: k141_128_13
   Rhea 24360, 24361; KEGG R02864; MetaNetX MNXR104375

55. Uroporphyrinogen decarboxylase (uroporphyrinogen III), EC 4.1.1.37
   4 H+ + Uroporphyrinogen III -> 4 CO2 + Coproporphyrinogen III  (cytosol)
   Rhea 19865, 19866; KEGG R03197; MetaNetX MNXR105140

56. Coproporphyrinogen oxidase (O2 required), EC 1.3.3.3
   Coproporphyrinogen III + 2 H+ + O2 -> 2 CO2 + 2 H2O + Protoporphyrinogen IX  (cytosol)
   Genes: k141_31_34
   Rhea 18257, 18258; KEGG R03220; MetaNetX MNXR96880

57. Protoporphyrinogen oxidase (aerobic), EC 1.3.3.4
   1.5 O2 + Protoporphyrinogen IX -> 3 H2O + Protoporphyrin  (cytosol)
   Genes: k141_130_84
   MetaNetX MNXR103128

58. Ferrochelatase, EC 4.99.1.1
   Fe2+ + Protoporphyrin -> 2 H+ + Protoheme  (cytosol)
   Genes: k141_113_81
   Rhea 22584, 22585; KEGG R00310; MetaNetX MNXR99471

59. Oxygen Independent coproporphyrinogen-III oxidase, EC 1.3.98.3, 1.3.99.22
   2 S-Adenosyl-L-methionine + Coproporphyrinogen III -> 2 CO2 + 2 5'-Deoxyadenosine + 2 L-Methionine + Protoporphyrinogen IX  (cytosol)
   Genes: k141_110_41 or k141_31_34
   Rhea 15425, 15426; KEGG R06895; MetaNetX MNXR96881

60. O-Phospho-4-hydroxy-L-threonine:2-oxoglutarate aminotransferase, EC 2.6.1.52
   L-Glutamate + 2-Oxo-3-hydroxy-4-phosphobutanoate <-> 2-Oxoglutarate + O-Phospho-4-hydroxy-L-threonine  (cytosol)
   Genes: k141_56_76
   Rhea 16573, 16574; KEGG R05085; MetaNetX MNXR102169

61. 2-succinyl-5-enolpyruvyl-6-hydroxy-3-cyclohexene-1-carboxylate synthase, EC 2.2.1.9
   2-Oxoglutarate + H+ + Isochorismate -> 2-succinyl-5-enolpyruvyl-6-hydroxy-3-cyclohexene-1-carboxylate + CO2  (cytosol)
   Genes: k141_71_39
   Rhea 25593, 25594; KEGG R08165; MetaNetX MNXR104329

62. 2-succinyl-6-hydroxy-2,4-cyclohexadiene 1-carboxylate synthase, EC 4.2.99.20
   2-succinyl-5-enolpyruvyl-6-hydroxy-3-cyclohexene-1-carboxylate -> 2-Succinyl-6-hydroxy-2,4-cyclohexadiene-1-carboxylate + Pyruvate  (cytosol)
   Genes: k141_71_39
   Rhea 25597, 25598; KEGG R08166; MetaNetX MNXR111742

63. 4-Hydroxy-L-threonine synthase, EC 4.2.3.1
   H2O + O-Phospho-4-hydroxy-L-threonine -> 4-Hydroxy-L-threonine + Phosphate  (cytosol)
   Genes: k141_187_44
   Rhea 30659, 30660; KEGG R05086; MetaNetX MNXR95024

64. 4-Hydroxy-L-threonine kinase, EC 2.7.1
   4-Hydroxy-L-threonine + ATP -> ADP + H+ + O-Phospho-4-hydroxy-L-threonine  (cytosol)
   Rhea 28787, 28788; MetaNetX MNXR95023

65. 4-amino-2-methyl-5-phosphomethylpyrimidine synthetase
   5-amino-1-(5-phospho-D-ribosyl)imidazole + H2O + Nicotinamide adenine dinucleotide -> 4-Amino-2-methyl-5-phosphomethylpyrimidine + 2 Formate + 3 H+ + Nicotinamide adenine dinucleotide - reduced  (cytosol)
   Genes: k141_199_11
   MetaNetX MNXR142626

66. Phosphomethylpyrimidine kinase, EC 2.7.4.7
   4-Amino-2-methyl-5-phosphomethylpyrimidine + ATP -> 2-Methyl-4-amino-5-hydroxymethylpyrimidine diphosphate + ADP  (cytosol)
   Genes: k141_138_99 or k141_91_57
   MetaNetX MNXR143305

67. Aspartate 1-decarboxylase, EC 4.1.1.11, 4.1.1.15
   L-Aspartate + H+ -> Beta-Alanine + CO2  (cytosol)
   Genes: k141_170_85 or k141_99_17
   Rhea 19497, 19498; KEGG R00489; MetaNetX MNXR96077

68. Pantothenate synthase, EC 6.3.2.1
   Beta-Alanine + ATP + (R)-Pantoate -> AMP + H+ + (R)-Pantothenate + Diphosphate  (cytosol)
   Genes: k141_170_86
   Rhea 10912, 10913; KEGG R02473; MetaNetX MNXR102345

69. Pantothenate kinase, EC 2.7.1.33
   ATP + (R)-Pantothenate -> D-4'-Phosphopantothenate + ADP + H+  (cytosol)
   Rhea 16373, 16374; KEGG R03018; MetaNetX MNXR103050

70. Phosphopantothenate-cysteine ligase, EC 6.3.2.5
   D-4'-Phosphopantothenate + CTP + L-Cysteine -> N-((R)-4-Phosphopantothenoyl)-L-cysteine + CMP + H+ + Diphosphate  (cytosol)
   Genes: k141_110_6
   Rhea 19397, 19398; KEGG R04231; MetaNetX MNXR103119

71. Phosphopantothenoylcysteine decarboxylase, EC 4.1.1.36
   N-((R)-4-Phosphopantothenoyl)-L-cysteine + H+ -> CO2 + Pantetheine 4'-phosphate  (cytosol)
   Genes: k141_110_6
   Rhea 16793, 16794; KEGG R03269; MetaNetX MNXR103098

72. Pantetheine-phosphate adenylyltransferase, EC 2.7.7.3
   ATP + H+ + Pantetheine 4'-phosphate -> Dephospho-CoA + Diphosphate  (cytosol)
   Genes: k141_143_103 or k141_183_59
   Rhea 19801, 19802; KEGG R03035; MetaNetX MNXR95892

73. Dephospho-CoA kinase, EC 2.7.1.24
   ATP + Dephospho-CoA -> ADP + Coenzyme A + H+  (cytosol)
   Genes: k141_123_42
   Rhea 18245, 18246; KEGG R00130; MetaNetX MNXR97762

74. L-aspartate oxidase
   L-Aspartate + Ubiquinone-8 -> H+ + Iminoaspartate + Ubiquinol-8  (cytosol)
   Genes: k141_177_73
   Rhea 28683, 28684; MetaNetX MNXR96091

75. Quinolinate synthase, EC 2.5.1.72
   Dihydroxyacetone phosphate + Iminoaspartate -> 2 H2O + Phosphate + Quinolinate  (cytosol)
   Genes: k141_177_15
   Rhea 25888, 25889; KEGG R04292; MetaNetX MNXR103400

76. Nicotinate-nucleotide diphosphorylase (carboxylating), EC 2.4.2.19
   2 H+ + 5-Phospho-alpha-D-ribose 1-diphosphate + Quinolinate -> CO2 + Nicotinate D-ribonucleotide + Diphosphate  (cytosol)
   Genes: k141_92_277
   Rhea 12733, 12734; KEGG R03348; MetaNetX MNXR101980

77. L-aspartate oxidase
   L-Aspartate + Menaquinone 8 -> H+ + Iminoaspartate + Menaquinol 8  (cytosol)
   Genes: k141_177_73
   Rhea 29191, 29192; MetaNetX MNXR96092

78. L-aspartate oxidase, EC 1.5.99
   L-Aspartate + Fumarate -> H+ + Iminoaspartate + Succinate  (cytosol)
   Genes: k141_177_73
   Rhea 30043, 30044; MetaNetX MNXR96093

79. L-aspartate oxidase, EC 1.4.3.16
   L-Aspartate + O2 -> Hydrogen peroxide + H+ + Iminoaspartate  (cytosol)
   Genes: k141_177_73
   Rhea 25876, 25877; KEGG R00481; MetaNetX MNXR96094

80. 6-carboxyhexanoate-CoA ligase, EC 6.2.1.14
   ATP + Coenzyme A + Pimelate -> AMP + Pimeloyl-CoA + Diphosphate  (cytosol)
   Rhea 14781, 14782; KEGG R03209; MetaNetX MNXR96667

81. 3,4-Dihydroxy-2-butanone-4-phosphate synthase, EC 4.1.99.12
   D-Ribulose 5-phosphate -> 3,4-dihydroxy-2-butanone 4-phosphate + Formate  (cytosol)
   Genes: k141_187_30
   KEGG R07281; MetaNetX MNXR97178

82. Riboflavin synthase, EC 2.5.1.78, 2.5.1.9
   4-(1-D-Ribitylamino)-5-aminouracil + 3,4-dihydroxy-2-butanone 4-phosphate -> 6,7-Dimethyl-8-(1-D-ribityl)lumazine + 2 H2O + Phosphate  (cytosol)
   Genes: k141_169_21 or k141_170_107 or (k141_169_21 and k141_170_107)
   KEGG R04457; MetaNetX MNXR97501

83. Riboflavin synthase, EC 2.5.1.9
   2 6,7-Dimethyl-8-(1-D-ribityl)lumazine -> 4-(1-D-Ribitylamino)-5-aminouracil + Riboflavin C17H20N4O6  (cytosol)
   Genes: k141_169_21 or k141_170_107 or (k141_169_21 and k141_170_107)
   Rhea 20772, 20773; KEGG R00066; MetaNetX MNXR103430

84. Riboflavin kinase, EC 2.7.1.26
   ATP + Riboflavin C17H20N4O6 -> ADP + FMN C17H19N4O9P + H+  (cytosol)
   Genes: k141_99_38
   Rhea 14357, 14358; KEGG R00549; MetaNetX MNXR103429

85. FMN adenylyltransferase, EC 2.7.7.2
   ATP + FMN C17H19N4O9P + H+ -> Flavin adenine dinucleotide oxidized + Diphosphate  (cytosol)
   Genes: k141_99_38
   Rhea 17237, 17238; KEGG R00161; MetaNetX MNXR95501

86. FMN reductase, EC 1.5.1.-, 1.5.1.38, 1.5.1.39
   FMN C17H19N4O9P + H+ + Nicotinamide adenine dinucleotide phosphate - reduced -> Reduced FMN + Nicotinamide adenine dinucleotide phosphate  (cytosol)
   Genes: k141_110_60 or k141_43_50
   Rhea 21624, 21625; KEGG R05706; MetaNetX MNXR99597

87. 2 3 dihydroxybenzoylserine hydrolase
   2,3-dihydroxybenzoylserine + H2O -> 2,3-Dihydroxybenzoate + L-Serine  (cytosol)
   MetaNetX MNXR97370

88. 2,3-dihydro-2,3-dihydroxybenzoate dehydrogenase, EC 1.3.1.28
   2,3-Dihydro-2,3-dihydroxybenzoate + Nicotinamide adenine dinucleotide <-> 2,3-Dihydroxybenzoate + H+ + Nicotinamide adenine dinucleotide - reduced  (cytosol)
   Genes: k141_130_17
   Rhea 23824, 23825; KEGG R01505; MetaNetX MNXR97368

89. 1-Deoxy-D-xylulose kinase, EC 2.7.1
   ATP + 1-deoxy-D-xylulose -> ADP + 1-deoxy-D-xylulose 5-phosphate + H+  (cytosol)
   Genes: k141_138_97
   Rhea 27990, 27991; MetaNetX MNXR97832

90. Erythrose 4-phosphate dehydrogenase, EC 1.2.1.72
   D-Erythrose 4-phosphate + H2O + Nicotinamide adenine dinucleotide <-> 4-Phospho-D-erythronate + 2 H+ + Nicotinamide adenine dinucleotide - reduced  (cytosol)
   Genes: k141_170_97
   Rhea 12056, 12057; KEGG R01825; MetaNetX MNXR97842

91. Erythronate 4-phosphate (4per) dehydrogenase, EC 1.1.1.290
   4-Phospho-D-erythronate + Nicotinamide adenine dinucleotide <-> H+ + Nicotinamide adenine dinucleotide - reduced + 2-Oxo-3-hydroxy-4-phosphobutanoate  (cytosol)
   Genes: k141_220_70 or k141_92_266
   Rhea 18829, 18830; KEGG R04210; MetaNetX MNXR102495

92. GDP diphosphokinase, EC 2.7.6.5
   ATP + GDP -> AMP + H+ + Guanosine 3',5'-bis(diphosphate)  (cytosol)
   Genes: k141_172_9 or k141_40_90
   Rhea 28098, 28099; MetaNetX MNXR100088

93. Guanosine-3',5'-bis(diphosphate) 3'-diphosphatase, EC 3.1.7.2
   H2O + Guanosine 3',5'-bis(diphosphate) -> GDP + Diphosphate  (cytosol)
   Genes: k141_170_34 or k141_172_9
   Rhea 14253, 14254; KEGG R00336; MetaNetX MNXR103109

94. Glutathione oxidoreductase, EC 1.8.1.7
   Oxidized glutathione + H+ + Nicotinamide adenine dinucleotide phosphate - reduced <-> 2 Reduced glutathione + Nicotinamide adenine dinucleotide phosphate  (cytosol)
   Genes: k141_180_27 or k141_217_66 or k141_64_17
   Rhea 11740, 11741; KEGG R00115; MetaNetX MNXR100098

95. Formaldehyde glutathione ligase (spontaneous), EC 4.4.1.22
   Formaldehyde + Reduced glutathione <-> Hydroxymethylglutathione  (cytosol)
   Genes: none (spontaneous)
   Rhea 22488, 22489; KEGG R06982; MetaNetX MNXR99239

96. Formaldehyde dehydrogenase, EC 1.1.1.284
   Hydroxymethylglutathione + Nicotinamide adenine dinucleotide <-> S-Formylglutathione + H+ + Nicotinamide adenine dinucleotide - reduced  (cytosol)
   Genes: k141_113_13 or k141_202_96
   Rhea 19985, 19986; KEGG R06983; MetaNetX MNXR99237

97. S-Formylglutathione hydralase, EC 3.1.2.12
   S-Formylglutathione + H2O -> Formate + Reduced glutathione + H+  (cytosol)
   Genes: k141_219_28
   Rhea 14961, 14962; KEGG R00527; MetaNetX MNXR104357

98. Glutathione hydralase (periplasmic), EC 3.4.19.13
   Reduced glutathione + H2O -> Cys Gly + L-Glutamate  (periplasm)
   Rhea 28807, 28808; KEGG R00494; MetaNetX MNXR100136

99. GTP cyclohydrolase I, EC 3.5.4.16
   GTP + H2O -> 2-Amino-4-hydroxy-6-(erythro-1,2,3-trihydroxypropyl)dihydropteridine triphosphate + Formate + H+  (cytosol)
   Genes: k141_70_54
   Rhea 17473, 17474; KEGG R00424; MetaNetX MNXR100453

100. Dihydroneopterin triphosphate pyrophosphatase, EC 3.6.1.67
   2-Amino-4-hydroxy-6-(erythro-1,2,3-trihydroxypropyl)dihydropteridine triphosphate + H2O -> Dihydroneopterin monophosphate + H+ + Diphosphate  (cytosol)
   Genes: k141_124_20 or k141_194_177 or k141_38_10 or k141_56_92
   Rhea 25302, 25303; KEGG R04638; MetaNetX MNXR97680

101. Dihydroneopterin monophosphate dephosphorylase, EC 3.6.1.-
   Dihydroneopterin monophosphate + H2O -> Dihydroneopterin + Phosphate  (cytosol)
   Genes: k141_124_20 or k141_38_10 or k141_56_92
   Rhea 25306, 25307; KEGG R04621; MetaNetX MNXR126238

102. Dihydroneopterin aldolase reversible, EC 4.1.2.25
   Dihydroneopterin <-> 6-hydroxymethyl dihydropterin + Glycolaldehyde  (cytosol)
   Genes: k141_92_159
   Rhea 10540, 10541; KEGG R03504; MetaNetX MNXR125603

103. 6-hydroxymethyl-dihydropterin pyrophosphokinase, EC 2.7.6.3
   6-hydroxymethyl dihydropterin + ATP -> 6-hydroxymethyl-dihydropterin pyrophosphate + AMP + H+  (cytosol)
   Genes: k141_112_47 or k141_177_100
   Rhea 11412, 11413; KEGG R03503; MetaNetX MNXR100694

104. GTP cyclohydrolase II (25drapp), EC 3.5.4.25
   GTP + 3 H2O -> 2,5-Diamino-6-(ribosylamino)-4-(3H)-pyrimidinone 5'-phosphate + Formate + 2 H+ + Diphosphate  (cytosol)
   Genes: k141_187_30
   Rhea 23704, 23705; KEGG R00425; MetaNetX MNXR100455

105. Diaminohydroxyphosphoribosylaminopryrimidine deaminase (25drapp), EC 3.5.4.26
   2,5-Diamino-6-(ribosylamino)-4-(3H)-pyrimidinone 5'-phosphate + H2O + H+ -> 5-Amino-6-(5'-phosphoribosylamino)uracil + Ammonium  (cytosol)
   Genes: k141_130_85
   Rhea 21868, 21869; KEGG R03459; MetaNetX MNXR97435

106. 5-amino-6-(5-phosphoribosylamino)uracil reductase, EC 1.1.1.193
   5-Amino-6-(5'-phosphoribosylamino)uracil + H+ + Nicotinamide adenine dinucleotide phosphate - reduced -> 5-Amino-6-(5'-phosphoribitylamino)uracil + Nicotinamide adenine dinucleotide phosphate  (cytosol)
   Genes: k141_130_85
   Rhea 17845, 17846; KEGG R03458; MetaNetX MNXR95898

107. Pyrimidine phosphatase, EC 3.1.3.-, 3.1.3.104
   5-Amino-6-(5'-phosphoribitylamino)uracil + H2O -> 4-(1-D-Ribitylamino)-5-aminouracil + Phosphate  (cytosol)
   Genes: k141_78_66 or (k141_169_21 and k141_170_107)
   Rhea 25197, 25198; KEGG R07280; MetaNetX MNXR96145

108. GTP diphosphokinase, EC 2.7.6.5
   ATP + GTP -> AMP + Guanosine 3'-diphosphate 5'-triphosphate + H+  (cytosol)
   Genes: k141_172_9 or k141_40_90
   Rhea 22088, 22089; KEGG R00429; MetaNetX MNXR100457

109. Guanosine 3'-diphosphate 5'-triphosphate 3'-diphosphatase, EC 3.1.7.2
   Guanosine 3'-diphosphate 5'-triphosphate + H2O -> GTP + Diphosphate  (cytosol)
   Genes: k141_170_34 or k141_172_9
   Rhea 33055, 33056; MetaNetX MNXR100094

110. Hydroxyethylthiazole kinase, EC 2.7.1.50
   4-Methyl-5-(2-hydroxyethyl)-thiazole + ATP -> 4-Methyl-5-(2-phosphoethyl)-thiazole + ADP + H+  (cytosol)
   Genes: k141_124_10 or k141_199_9
   Rhea 24212, 24213; KEGG R04448; MetaNetX MNXR100611

111. Hydroxymethylpyrimidine kinase (ATP), EC 2.7.1.49
   4-Amino-5-hydroxymethyl-2-methylpyrimidine + ATP -> 4-Amino-2-methyl-5-phosphomethylpyrimidine + ADP + H+  (cytosol)
   Genes: k141_138_99
   MetaNetX MNXR143164

112. Isochorismate synthase, EC 5.4.4.2
   Chorismate <-> Isochorismate  (cytosol)
   Genes: k141_71_38 or k141_71_39
   Rhea 18985, 18986; KEGG R01717; MetaNetX MNXR100784

113. Isochorismatase, EC 3.3.2.1
   H2O + Isochorismate -> 2,3-Dihydro-2,3-dihydroxybenzoate + Pyruvate  (cytosol)
   Rhea 11112, 11113; KEGG R03037; MetaNetX MNXR100785

114. Lipoate-ATP adenylate transferase, EC 2.7.7.63, 6.3.1.20
   ATP + Lipoate + H+ -> Lipoyl-AMP + Diphosphate  (cytosol)
   Genes: k141_150_26
   Rhea 12913, 12914; KEGG R07770; MetaNetX MNXR101081

115. Lipoyl-adenylate protein ligase
   Lipoyl-AMP -> AMP + Lipoate (protein bound)  (cytosol)
   Genes: k141_150_26
   MetaNetX MNXR101080

116. 3-methyl-2-oxobutanoate hydroxymethyltransferase, EC 2.1.2.11
   3-Methyl-2-oxobutanoate + H2O + 5,10-Methylenetetrahydrofolate -> 2-Dehydropantoate + 5,6,7,8-Tetrahydrofolate  (cytosol)
   Genes: k141_40_88
   Rhea 11824, 11825; KEGG R01226; MetaNetX MNXR101702

117. 2-dehydropantoate 2-reductase, EC 1.1.1.169
   2-Dehydropantoate + H+ + Nicotinamide adenine dinucleotide phosphate - reduced -> Nicotinamide adenine dinucleotide phosphate + (R)-Pantoate  (cytosol)
   Genes: k141_118_9
   Rhea 16233, 16234; KEGG R02472; MetaNetX MNXR97779

118. NAD diphosphatase, EC 3.6.1.22, 3.6.1.9
   H2O + Nicotinamide adenine dinucleotide -> AMP + 2 H+ + NMN  (cytosol)
   Genes: k141_19_30 or k141_92_295
   Rhea 11800, 11801; KEGG R00103; MetaNetX MNXR101861

119. Nicotinamide-nucleotide adenylyltransferase, EC 2.7.7.1, 2.7.7.18
   ATP + H+ + NMN -> Nicotinamide adenine dinucleotide + Diphosphate  (cytosol)
   Genes: k141_116_31
   Rhea 21360, 21361; KEGG R00137; MetaNetX MNXR95841

120. Nicotinamide-nucleotide amidase, EC 3.5.1.42
   H2O + NMN -> Ammonium + Nicotinate D-ribonucleotide  (cytosol)
   Genes: k141_189_15
   Rhea 12400, 12401; KEGG R02322; MetaNetX MNXR101969

121. NAD kinase, EC 2.7.1.23
   ATP + Nicotinamide adenine dinucleotide -> ADP + H+ + Nicotinamide adenine dinucleotide phosphate  (cytosol)
   Genes: k141_70_40
   Rhea 18629, 18630; KEGG R00104; MetaNetX MNXR101882

122. NAD nucleosidase, EC 3.2.2.5, 3.2.2.6, 3.5.1.-
   H2O + Nicotinamide adenine dinucleotide -> ADPribose + H+ + Nicotinamide  (cytosol)
   Rhea 16301, 16302; KEGG R00102; MetaNetX MNXR101888

123. Nicotinamidase, EC 3.5.1.19
   H2O + Nicotinamide -> Nicotinate + Ammonium  (cytosol)
   Genes: k141_187_85
   Rhea 14545, 14546; KEGG R01268; MetaNetX MNXR101977

124. Nicotinic acid mononucleotide pyrophosphorylase, EC 6.3.4.21
   ATP + H2O + Nicotinate + 5-Phospho-alpha-D-ribose 1-diphosphate -> ADP + Nicotinate D-ribonucleotide + Phosphate + Diphosphate  (cytosol)
   Genes: k141_116_13
   Rhea 36163, 36164; KEGG R01724; MetaNetX MNXR101909

125. NAD synthase (nh3), EC 6.3.1.5, 6.3.5.1
   ATP + Deamino-NAD+ + Ammonium -> AMP + H+ + Nicotinamide adenine dinucleotide + Diphosphate  (cytosol)
   Genes: k141_191_34
   Rhea 21188, 21189; KEGG R00189; MetaNetX MNXR101897

126. Pyridoxine kinase, EC 2.7.1.35
   ATP + Pyridoxine -> ADP + H+ + Pyridoxine 5'-phosphate  (cytosol)
   Genes: k141_91_57
   Rhea 25108, 25109; KEGG R01909; MetaNetX MNXR103362

127. Thiamine kinase, EC 2.7.1.89
   ATP + Thiamin -> ADP + H+ + Thiamin monophosphate  (cytosol)
   MetaNetX MNXR138875

128. Tyrosine lyase, EC 4.1.99.19
   S-Adenosyl-L-methionine + Nicotinamide adenine dinucleotide phosphate - reduced + L-Tyrosine -> P-Cresol + 5'-Deoxyadenosine + Dehydroglycine + H+ + L-Methionine + Nicotinamide adenine dinucleotide phosphate  (cytosol)
   Genes: k141_199_10
   Rhea 26361, 26362; MetaNetX MNXR104993